Transport in an organism or community that the file does not name
Subsystem of E. coli iJR904 (bioasp/meneco-pp), a genome-scale metabolic model of an organism or community that the file does not name. It holds 7 reactions.
The model file names no subsystems; reactions are grouped by the subsystem or pathway that their identifiers have in BiGG, VMH, KEGG or MetaCyc, so a group may be only a fragment of its pathway.

reaction | equation | compartment | EC | gene rule | PMID
ADNt2rpp | Adenosine [periplasm] + H+ [periplasm] ⇌ H+ [cytosol] + Adenosine [cytosol] | several | - | - | -
D-LACtex | lac-D [extraorganism] ⇌ lac-D [periplasm] | several | - | - | -
D-LACt2pp | H+ [periplasm] + lac-D [periplasm] ⇌ H+ [cytosol] + lac-D [cytosol] | several | - | - | -
DsbA protein reoxidation reaction (aerobic) | Ubiquinone-8 [cytosol] + Periplasmic protein disulfide isomerase I (reduced) [periplasm] → Periplasmic protein disulfide isomerase I (oxidized) [periplasm] + Ubiquinol-8 [cytosol] | several | - | - | -
GLCtexi | glc-D [extraorganism] → glc-D [periplasm] | several | - | - | -
L-LACtex | lac-L [extraorganism] ⇌ lac-L [periplasm] | several | - | - | -
L-LACt2rpp | H+ [periplasm] + lac-L [periplasm] ⇌ H+ [cytosol] + lac-L [cytosol] | several | - | - | -